Biosynthesis of nucleotide sugars - Corynebacterium diphtheriae PW8
KEGG pathway cdw01250
Organism: Corynebacterium diphtheriae PW8 (Prokaryotes > Bacteria > Actinomycetota > Corynebacterium)
The steps and any description are KEGG's general ones. This genome's genes are matched to them by orthology.
Class: Pathway map

UDP-MurNAc biosynthesis, Fru-6P => UDP-MurNAc (module M00995, complete in this genome):
1) D-Fructose 6-phosphate => D-Glucosamine 6-phosphate. L-Glutamine + D-Fructose 6-phosphate <=> L-Glutamate + D-Glucosamine 6-phosphate (R00768, EC 2.6.1.16). Catalysed by glutamine---fructose-6-phosphate transaminase (isomerizing): glmS (CDPW8_1692).
2) D-Glucosamine 6-phosphate => alpha-D-Glucosamine 1-phosphate. alpha-D-Glucosamine 1-phosphate <=> D-Glucosamine 6-phosphate (R02060, EC 5.4.2.10). Catalysed by phosphoglucosamine mutase: pmmC (CDPW8_0561).
3) alpha-D-Glucosamine 1-phosphate => N-Acetyl-alpha-D-glucosamine 1-phosphate. Acetyl-CoA + alpha-D-Glucosamine 1-phosphate <=> CoA + N-Acetyl-alpha-D-glucosamine 1-phosphate (R05332, EC 2.3.1.157). Catalysed by bifunctional UDP-N-acetylglucosamine pyrophosphorylase / glucosamine-1-phosphate N-acetyltransferase: glmU (CDPW8_0871).
4) N-Acetyl-alpha-D-glucosamine 1-phosphate => UDP-N-acetyl-alpha-D-glucosamine. UTP + N-Acetyl-alpha-D-glucosamine 1-phosphate <=> Diphosphate + UDP-N-acetyl-alpha-D-glucosamine (R00416, EC 2.7.7.23). Catalysed by bifunctional UDP-N-acetylglucosamine pyrophosphorylase / glucosamine-1-phosphate N-acetyltransferase: glmU.
5) UDP-N-acetyl-alpha-D-glucosamine => UDP-N-acetyl-3-(1-carboxyvinyl)-D-glucosamine. Phosphoenolpyruvate + UDP-N-acetyl-alpha-D-glucosamine <=> UDP-N-acetyl-3-(1-carboxyvinyl)-D-glucosamine + Orthophosphate (R00660, EC 2.5.1.7). Catalysed by UDP-N-acetylglucosamine 1-carboxyvinyltransferase: murA (CDPW8_1859).
6) UDP-N-acetyl-3-(1-carboxyvinyl)-D-glucosamine => UDP-N-acetylmuramate. UDP-N-acetylmuramate + NAD+ <=> UDP-N-acetyl-3-(1-carboxyvinyl)-D-glucosamine + NADH + H+ (R03191, EC 1.3.1.98). Catalysed by UDP-N-acetylmuramate dehydrogenase: murB (CDPW8_0385). Alternatively: UDP-N-acetylmuramate + NADP+ <=> UDP-N-acetyl-3-(1-carboxyvinyl)-D-glucosamine + NADPH + H+ (R03192, EC 1.3.1.98). Catalysed by UDP-N-acetylmuramate dehydrogenase: murB.

UDP-Glc biosynthesis, Glc => UDP-Glc (module M00549, complete in this genome):
1) alpha-D-Glucose => alpha-D-Glucose 6-phosphate. ATP + alpha-D-Glucose <=> ADP + alpha-D-Glucose 6-phosphate (R01786, EC 2.7.1.2). Catalysed by glucokinase: CDPW8_0518, glk (CDPW8_1609). Alternatively: Polyphosphate + alpha-D-Glucose <=> Polyphosphate + alpha-D-Glucose 6-phosphate (R02189, EC 2.7.1.63). Catalysed by polyphosphate glucokinase: ppgK (CDPW8_1394).
2) alpha-D-Glucose 6-phosphate => D-Glucose 1-phosphate. D-Glucose 1-phosphate <=> alpha-D-Glucose 6-phosphate (R00959, EC 5.4.2.2). Catalysed by phosphoglucomutase: pgm (CDPW8_1854).
3) D-Glucose 1-phosphate => UDP-glucose. UTP + D-Glucose 1-phosphate <=> Diphosphate + UDP-glucose (R00289, EC 2.7.7.9). Catalysed by UTP--glucose-1-phosphate uridylyltransferase: galU (CDPW8_0834).

dTDP-L-Rha biosynthesis, Glc-1P => dTDP-L-Rha (module M00793, complete in this genome):
1) D-Glucose 1-phosphate => dTDP-glucose. dTTP + D-Glucose 1-phosphate <=> Diphosphate + dTDP-glucose (R02328, EC 2.7.7.24). Catalysed by glucose-1-phosphate thymidylyltransferase: rmlA (CDPW8_0363).
2) dTDP-glucose => dTDP-4-oxo-6-deoxy-D-glucose. dTDP-glucose <=> dTDP-4-oxo-6-deoxy-D-glucose + H2O (R06513, EC 4.2.1.46). Catalysed by dTDP-glucose 4,6-dehydratase: rmlB (CDPW8_0365).
3) dTDP-4-oxo-6-deoxy-D-glucose <=> dTDP-4-dehydro-beta-L-rhamnose (R06514, EC 5.1.3.13). Catalysed by dTDP-4-dehydrorhamnose 3,5-epimerase/reductase: rmlD (CDPW8_0364).
4) dTDP-4-dehydro-beta-L-rhamnose => dTDP-L-rhamnose. dTDP-L-rhamnose + NADP+ <=> dTDP-4-dehydro-beta-L-rhamnose + NADPH + H+ (R02777, EC 1.1.1.133). Catalysed by dTDP-4-dehydrorhamnose 3,5-epimerase/reductase: rmlD.

GDP-Man biosynthesis, Fru-6P => GDP-Man (module M01000, complete in this genome):
1) D-Fructose 6-phosphate <=> D-Mannose 6-phosphate. D-Mannose 6-phosphate <=> D-Fructose 6-phosphate (R00772, EC 5.3.1.8). Catalysed by mannose-6-phosphate isomerase: manA (CDPW8_0688).
2) D-Mannose 6-phosphate <=> D-Mannose 1-phosphate (R01818, EC 5.4.2.8). Catalysed by phosphomannomutase: pmmB (CDPW8_0289), pmmA (CDPW8_0686).
3) D-Mannose 1-phosphate => GDP-mannose. GTP + D-Mannose 1-phosphate <=> Diphosphate + GDP-mannose (R00885, EC 2.7.7.13). Catalysed by mannose-1-phosphate guanylyltransferase: CDPW8_0682.

UDP-Gal biosynthesis, Gal => UDP-Gal (module M00554, complete in this genome):
1) alpha-D-Galactose => alpha-D-Galactose 1-phosphate. ATP + alpha-D-Galactose <=> ADP + alpha-D-Galactose 1-phosphate (R01092, EC 2.7.1.6). Catalysed by galactokinase: galK (CDPW8_0980), CDPW8_1665.
2) alpha-D-Galactose 1-phosphate => UDP-alpha-D-galactose. UDP-glucose + alpha-D-Galactose 1-phosphate <=> D-Glucose 1-phosphate + UDP-alpha-D-galactose (R00955, EC 2.7.7.12). Catalysed by UDPglucose--hexose-1-phosphate uridylyltransferase: galT (CDPW8_0979).

UDP-Galf biosynthesis, UDP-Glc => UDP-Galf (module M01004, complete in this genome):
1) UDP-glucose <=> UDP-alpha-D-galactose (R00291, EC 5.1.3.2). Catalysed by UDP-glucose 4-epimerase: galE (CDPW8_1405).
2) UDP-alpha-D-galactose <=> UDP-alpha-D-galactofuranose (R00505, EC 5.4.99.9). Catalysed by UDP-galactopyranose mutase: glf (CDPW8_2168).

Further reactions:
- UDP-glucose => UDP-glucuronate. UDP-glucose + H2O + 2 NAD+ <=> UDP-glucuronate + 2 NADH + 2 H+ (R00286, EC 1.1.1.22). Catalysed by UDPglucose 6-dehydrogenase: CDPW8_2111.
- D-Glucose 1-phosphate => ADP-glucose. ATP + D-Glucose 1-phosphate <=> Diphosphate + ADP-glucose (R00948, EC 2.7.7.27). Catalysed by glucose-1-phosphate adenylyltransferase: CDPW8_0956.
- alpha-D-Glucose 6-phosphate <=> D-Fructose 6-phosphate (R13199, EC 5.3.1.9). Catalysed by glucose-6-phosphate isomerase: pgi (CDPW8_0804).
- UDP-L-arabinose <=> UDP-L-arabinofuranose (R09009, EC 5.4.99.9). Catalysed by UDP-galactopyranose mutase: glf.

Modules complete in this genome:
- UDP-Glc biosynthesis, Glc => UDP-Glc (M00549)
- UDP-Gal biosynthesis, Gal => UDP-Gal (M00554)
- dTDP-L-Rha biosynthesis, Glc-1P => dTDP-L-Rha (M00793)
- UDP-GlcNAc biosynthesis, prokaryotes, Fru-6P => UDP-GlcNAc (M00909)
- UDP-MurNAc biosynthesis, Fru-6P => UDP-MurNAc (M00995)
- UDP-Galf biosynthesis, UDP-Glc => UDP-Galf (M01004)
- GDP-Man biosynthesis, Fru-6P => GDP-Man (M01000)
